Pathway: Quorum sensing - Xanthomonas campestris pv. raphani
KEGG pathway xcp02024
Organism: Xanthomonas campestris pv. raphani (Prokaryotes > Bacteria > other Gammaproteobacteria > Xanthomonas)
Derived from the reference map by orthology, which does not show that the pathway is active here.
Class: Cellular Processes > Cellular community - prokaryotes

[Interactions and regulation (reference wiring, genes placed by orthology)]
- Key: -> activation, -| inhibition, => induced expression, =| repressed expression, --- binding, -+- dissociation, ..> indirect effect, -/- lost interaction, ... state change.
- XCR_2111 [ACSL] is linked to rpfC via cis-11-Methyl-2-dodecenoic acid
- rpfC -> rpfG (phosphorylation)
- rpfG ..> XCR_0834 [xagA]; XCR_0835 [xagB]; XCR_0836 [xagC]; XCR_2021 [gmuG]
- rpfF is linked to rpfC via cis-11-Methyl-2-dodecenoic acid
- XCR_4040 [crp] => XCR_3042 [zur]; XCR_1457 [fhrR]

[Genes]
- XCR_1952: RNA chaperone Hfq, putative [K03666]
- trpE (XCR_4048): anthranilate synthase component I [K01657; EC 4.1.3.27]
- XCR_4045: anthranilate synthase component II [K01658; EC 4.1.3.27]
- XCR_1115: 3-deoxy-7-phosphoheptulonate synthase [K01626; EC 2.5.1.54]
- XCR_3971: phospho-2-dehydro-3-deoxyheptonate aldolase [K01626; EC 2.5.1.54]
- XCR_0873: two-component system response regulator protein [K07667]
- XCR_3190: transcriptional regulator AhyR-asaR family [K07782]
- XCR_0794: pectate lyase [K01728; EC 4.2.2.2]
- XCR_0795: pectate lyase [K01728; EC 4.2.2.2]
- XCR_0796: pectate lyase [K01728; EC 4.2.2.2]
- XCR_3187: pectate lyase III [K01728; EC 4.2.2.2]
- rpfF (XCR_2110): RpfF protein [K13816]
- XCR_2111: long-chain-fatty-acid--CoA ligase [K01897; EC 6.2.1.3]
- rpfC (XCR_2109): two-component system sensor-response regulator hybrid protein RpfC [K10715; EC 2.7.13.3]
- rpfG (XCR_2107): two-component system response regulator protein (RpfG), putative signal protein with REC, GGDEF and EAL domains [K13815]
- XCR_4040: cAMP-regulatory protein [K10914]
- XCR_3042: transcriptional regulator, Fur family [K09823]
- XCR_1457: transcriptional regulator [K20325]
- XCR_0834: conserved hypothetical protein [K20326]
- XCR_0835: putative glycosyltransferase [K20327]
- XCR_0836: membrane protein, putative [K20328]
- XCR_2021: mannan endo-1,4-beta-mannosidase [K01218; EC 3.2.1.78]
- XCR_0566: riboflavin biosynthesis protein [K01497; EC 3.5.4.25]
- ribD (XCR_0857): riboflavin biosynthesis protein RibD [K11752; EC 3.5.4.26, 1.1.1.193]
- XCR_3038: outer membrane efflux protein [K18139]
- XCR_4596: inner membrane protein OxaA [K03217]
- XCR_0814: protease [K14645; EC 3.4.21.-]
- XCR_1041: extracellular protease [K14645; EC 3.4.21.-]
- XCR_1042: extracellular protease [K14645; EC 3.4.21.-]
- XCR_1043: extracellular protease [K14645; EC 3.4.21.-]
- secE (XCR_1073): translocase SecE [K03073]
- XCR_2859: protein-export membrane protein [K03075]
- secY (XCR_1108): preprotein translocase, SecY subunit [K03076]
- yajC (XCR_2664): preprotein translocase, YajC subunit [K03210]
- secA (XCR_0903): preprotein translocase, SecA subunit [K03070; EC 7.4.2.8]
- XCR_2719: cell division protein [K03110]
- secB (XCR_4324): protein-export chaperone SecB [K03071]
- ffh (XCR_1430): signal recognition particle protein [K03106; EC 3.6.5.4]
- XCR_1142: Non-hemolytic phospholipase C [K01114; EC 3.1.4.3]
- XCR_3364: Non-hemolytic phospholipase C [K01114; EC 3.1.4.3]
